One subsystem of bin_141 (David-Lee86/min-com-choc), a genome-scale metabolic model of an organism or community that the file does not name: 4 reactions and 2 genes.

1. beta-D-Glucose 6-phosphate ketol-isomerase
   α-D-glucose 6-phosphate ⇌ β-D-fructofuranose 6-phosphate  (cytosol)

2. D-mannose-6-phosphate aldose-ketose-isomerase
   β-D-fructofuranose 6-phosphate → D-mannopyranose 6-phosphate  (cytosol)
   Genes: bin_141_contig3_228617_230116_-

3. D-Mannose 6-phosphate 1,6-phosphomutase
   D-mannopyranose 6-phosphate → α-D-mannose 1-phosphate  (cytosol)
   Genes: bin_141_contig5_628876_629862_+

4. GTP:alpha-D-mannose-1-phosphate guanylyltransferase
   H+ + α-D-mannose 1-phosphate + GTP → GDP-α-D-mannose + diphosphate  (cytosol)
   Genes: bin_141_contig3_228617_230116_-

Genes: bin_141_contig3_228617_230116_-, bin_141_contig5_628876_629862_+

Subsystem: GDP-mannose biosynthesis